One subsystem of SRR9274945.asm1 (Gibbons-Lab/2021_microbiome_course_data), a genome-scale metabolic model of an organism or community that the file does not name: 3 reactions and 4 genes.
The model file names no subsystems; reactions are grouped by the subsystem or pathway that their identifiers have in BiGG, VMH, KEGG or MetaCyc, so a group may be only a fragment of its pathway.

1. Phosphoribosylamine---glycine ligase, EC 6.3.4.13
   ATP + Glycine + 5-Phospho-beta-D-ribosylamine ⇌ ADP + N1-(5-Phospho-D-ribosyl)glycinamide + H+ + Phosphate  (cytosol)
   Genes: k141_16_158

2. Phosphoribosylformylglycinamidine cyclo-ligase, EC 6.3.3.1
   ATP + 2-(Formamido)-N1-(5-phospho-D-ribosyl)acetamidine → ADP + 5-amino-1-(5-phospho-D-ribosyl)imidazole + Phosphate + H+  (cytosol)
   Genes: k141_16_157

3. Phosphoribosylaminoimidazole carboxylase  ATP dependent
   5-amino-1-(5-phospho-D-ribosyl)imidazole + ATP + CO2 + H2O → 5-amino-1-(5-phospho-D-ribosyl)imidazole-4-carboxylate + ADP + 2 H+ + Phosphate  (cytosol)
   Genes: k141_16_161 and k141_16_162

Genes: k141_16_161, k141_16_162, k141_16_158, k141_16_157

Subsystem: Purine metabolism (De novo)